Citrate cycle (TCA cycle) in an organism or community that the file does not name
Subsystem of Model Exported from COBRA Toolbox (jensenlab/BacterAI), a genome-scale metabolic model of an organism or community that the file does not name. It holds 5 reactions and 4 genes.
The model file names no subsystems; reactions are grouped by the subsystem or pathway that their identifiers have in BiGG, VMH, KEGG or MetaCyc, so a group may be only a fragment of its pathway.

reaction | equation | compartment | EC | gene rule | PMID
Citrate oxaloacetate-lyase ((pro-3S)-CH2COO- -> acetyl-CoA) | H2O + Acetyl-CoA + Oxaloacetate -> CoA + H+ + Citrate | cytosol | 2.3.3.1 | SMU_671 | -
citrate hydro-lyase | Citrate <-> H2O + cis-Aconitate | cytosol | 4.2.1.3 | SMU_670 | -
isocitrate hydro-lyase | H2O + cis-Aconitate <-> Isocitrate | cytosol | 4.2.1.3 | SMU_670 | -
Succinate:ubiquinone oxidoreductase | Fumarate + FMNH2 <-> Succinate + FMN + H+ | cytosol | 1.3.5.4 | SMU_180 | -
Succinate:CoA ligase (ADP-forming) | ATP + CoA + Succinate -> ADP + Phosphate + Succinyl-CoA | cytosol | 6.2.1.5 | SMU_Gap5 | -